# Cardiolipin Biosynthesis CL(a-13:0/i-22:0/i-17:0/i-12:0)[rac] (SMP0489133)

Organism: Homo sapiens
Category: Metabolite Pathway / Metabolic

## Summary
Cardiolipin (CL) is an important component of the inner mitochondrial membrane where it constitutes about 20% of the total lipid composition. It is essential for the optimal function of numerous enzymes that are involved in mitochondrial energy metabolism (Wikipedia). Cardiolipin biosynthesis occurs mainly in the mitochondria, but there also exists an alternative synthesis route for CDP-diacylglycerol that takes place in the endoplasmic reticulum. This second route may supplement this pathway. All membrane-localized enzymes are coloured dark green in the image. First, dihydroxyacetone phosphate (or glycerone phosphate) from glycolysis is used by the cytosolic enzyme glycerol-3-phosphate dehydrogenase [NAD(+)] to synthesize sn-glycerol 3-phosphate. Second, the mitochondrial outer membrane enzyme glycerol-3-phosphate acyltransferase esterifies an acyl-group to the sn-1 position of sn-glycerol 3-phosphate to form 1-acyl-sn-glycerol 3-phosphate (lysophosphatidic acid or LPA). Third, the enzyme 1-acyl-sn-glycerol-3-phosphate acyltransferase converts LPA into phosphatidic acid (PA or 1,2-diacyl-sn-glycerol 3-phosphate) by esterifying an acyl-group to the sn-2 position of the glycerol backbone. PA is then transferred to the inner mitochondrial membrane to continue cardiolipin synthesis. Fourth, magnesium-dependent phosphatidate cytidylyltransferase catalyzes the conversion of PA into CDP-diacylglycerol. Fifth, CDP-diacylglycerol--glycerol-3-phosphate 3-phosphatidyltransferase synthesizes phosphatidylglycerophosphate (PGP). Sixth, phosphatidylglycerophosphatase and protein-tyrosine phosphatase dephosphorylates PGP to form phosphatidylglycerol (PG). Last, cardiolipin synthase catalyzes the synthesis of cardiolipin by transferring a phosphatidyl group from a second CDP-diacylglycerol to PG. It requires a divalent metal cation cofactor.

## Proteins
Glycerol-3-phosphate dehydrogenase [NAD(+)], cytoplasmic (GPD1, P21695); 1-Acyl-sn-glycerol-3-phosphate acyltransferase epsilon (AGPAT5, Q9NUQ2); Phosphatidate cytidylyltransferase 2 (CDS2, O95674); CDP-diacylglycerol--glycerol-3-phosphate 3-phosphatidyltransferase, mitochondrial (PGS1, Q32NB8); Phosphatidylglycerophosphatase and protein-tyrosine phosphatase 1 (PTPMT1, Q8WUK0); Cardiolipin synthase (CRLS1, Q9UJA2); Glycerol-3-phosphate acyltransferase

## Genes in the diagram
GPAM

## Metabolites
Anteisotridecanoyl-CoA; CDP-DG(a-13:0/i-22:0); CDP-DG(i-17:0/i-12:0); Coenzyme A; Cytidine monophosphate; Cytidine triphosphate; Dihydroxyacetone phosphate; Glycerol 3-phosphate; Hydrogen Ion; Isodocosanoyl-CoA; LysoPA(a-13:0/0:0); NAD; NADH; PA(a-13:0/i-22:0); PG(16:0/16:0); PGP(a-13:0/i-22:0); Phosphate; Pyrophosphate; Water

## Reactions among these elements
1. Dihydroxyacetone phosphate + NADH => Glycerol 3-phosphate + NAD; catalysed by Glycerol-3-phosphate dehydrogenase [NAD(+)], cytoplasmic (GPD1)
2. Anteisotridecanoyl-CoA + Glycerol 3-phosphate => Coenzyme A + LysoPA(a-13:0/0:0); catalysed by Glycerol-3-phosphate acyltransferase (GPAM)
3. LysoPA(a-13:0/0:0) + Isodocosanoyl-CoA => PA(a-13:0/i-22:0) + Coenzyme A; catalysed by 1-Acyl-sn-glycerol-3-phosphate acyltransferase epsilon (AGPAT5)
4. Cytidine triphosphate + PA(a-13:0/i-22:0) => Pyrophosphate + CDP-DG(a-13:0/i-22:0); catalysed by Phosphatidate cytidylyltransferase 2 (CDS2)
5. CDP-DG(a-13:0/i-22:0) + Glycerol 3-phosphate => PGP(a-13:0/i-22:0) + Cytidine monophosphate; catalysed by CDP-diacylglycerol--glycerol-3-phosphate 3-phosphatidyltransferase, mitochondrial (PGS1)

## References
PMID 16678169, PMID 21173190, PMID 22409430, PMID 18238778, PMID 24549054, PMID 7772607, PMID 14702039, PMID 17974005